AGORA2 Staphylococcus aureus subsp aureus 21193: Drug metabolism
Organism: Staphylococcus aureus subsp aureus 21193
9 reactions and 4 genes.

1. 5-aminosalicylic acid acetylation (AC5ASAe)
   5-Aminosalicylic Acid (Mesalamine) [extracellular space] + Acetyl-CoA [cytosol] → N-Acetyl-5-Aminosalicylic Acid [extracellular space] + CoA [cytosol]
   Genes: 904726.3.992_49.peg

2. Glycerone Phosphate Phosphohydrolase (Fostamatinib) (ALKP_R788e)
   O2 [extracellular space] + R788 (Fostamatinib) [extracellular space] → CO2 [extracellular space] + H+ [cytosol] + phosphate [cytosol] + R406 [extracellular space]
   Genes: 904726.3.1981.peg

3. Balsalazide Microbiota azo-reduction (NADP) (BZD_AR_NADPi)
   Balsalazide + 2 H+ + 2 NADPH ⇌ 5-Aminosalicylic Acid (Mesalamine) + 4-Aminobenzoyl-Beta-Alanine + 2 NADP+  (cytosol)
   Genes: 904726.3.1063_4.peg

4. Olsalazine Microbiota azo-reduction (NADP) (OLSA_AR_NADPi)
   2 H+ + 2 NADPH + Olsalazine ⇌ 2 5-Aminosalicylic Acid (Mesalamine) + 2 NADP+  (cytosol)
   Genes: 904726.3.1063_4.peg

5. Sulfasalazine Microbiota azo-reduction (NADP) (SSZ_AR_NADPi)
   3 H+ + 2 NADPH + Sulfasalazine ⇌ 5-Aminosalicylic Acid (Mesalamine) + 2 NADP+ + Sulfapyridine  (cytosol)
   Genes: 904726.3.1063_4.peg

6. Cytidine Deaminase (Gemcitabine) (DFDCYTDD)
   Gemcitabine + H2O + H+ → 2,2-Difluorodeoxyuridine + Ammonium  (cytosol)
   Genes: 904726.3.303.peg

7. 5-aminosalicylic acid acetylation (ISNZDAe)
   Acetyl-CoA [cytosol] + Isoniazid [extracellular space] ⇌ N-Acetylisoniazid [extracellular space] + CoA [cytosol]
   Genes: 904726.3.992_49.peg

8. Neoprontosil Microbiota azo-reduction (NADP) (NEOPRONT_AR_NADPi)
   5 H+ + 5 NADPH + Neoprontosil + 2 Ammonium ⇌ 4 H2O + 5 NADP+ + 3 Sulfanilamide  (cytosol)
   Genes: 904726.3.1063_4.peg

9. Prontosil Microbiota azo-reduction (NADP) (PRONT_AR_NADPi)
   2 H+ + 2 NADPH + Prontosil ⇌ 2 NADP+ + Sulfanilamide + 1,2,4-Triaminobenzene  (cytosol)
   Genes: 904726.3.1063_4.peg

Genes: 904726.3.992_49.peg, 904726.3.1981.peg, 904726.3.1063_4.peg, 904726.3.303.peg